Cardiolipin Biosynthesis CL(i-13:0/i-18:0/20:0/25:0) (SMP0523241)

Organism: Mus musculus
Category: Metabolite Pathway / Metabolic

Summary
Cardiolipin (CL) is an important component of the inner mitochondrial membrane where it constitutes about 20% of the total lipid composition. It is essential for the optimal function of numerous enzymes that are involved in mitochondrial energy metabolism (Wikipedia). Cardiolipin biosynthesis occurs mainly in the mitochondria, but there also exists an alternative synthesis route for CDP-diacylglycerol that takes place in the endoplasmic reticulum. This second route may supplement this pathway. All membrane-localized enzymes are coloured dark green in the image. First, dihydroxyacetone phosphate (or glycerone phosphate) from glycolysis is used by the cytosolic enzyme glycerol-3-phosphate dehydrogenase [NAD(+)] to synthesize sn-glycerol 3-phosphate. Second, the mitochondrial outer membrane enzyme glycerol-3-phosphate acyltransferase esterifies an acyl-group to the sn-1 position of sn-glycerol 3-phosphate to form 1-acyl-sn-glycerol 3-phosphate (lysophosphatidic acid or LPA). Third, the enzyme 1-acyl-sn-glycerol-3-phosphate acyltransferase converts LPA into phosphatidic acid (PA or 1,2-diacyl-sn-glycerol 3-phosphate) by esterifying an acyl-group to the sn-2 position of the glycerol backbone. PA is then transferred to the inner mitochondrial membrane to continue cardiolipin synthesis. Fourth, magnesium-dependent phosphatidate cytidylyltransferase catalyzes the conversion of PA into CDP-diacylglycerol. Fifth, CDP-diacylglycerol--glycerol-3-phosphate 3-phosphatidyltransferase synthesizes phosphatidylglycerophosphate (PGP). Sixth, phosphatidylglycerophosphatase and protein-tyrosine phosphatase dephosphorylates PGP to form phosphatidylglycerol (PG). Last, cardiolipin synthase catalyzes the synthesis of cardiolipin by transferring a phosphatidyl group from a second CDP-diacylglycerol to PG. It requires a divalent metal cation cofactor.

References
PMID 3027100, PMID 3755721, PMID 3015943, PMID 1721057, PMID 16682971, PMID 16141072